AGORA 1.03 Bacteroides sp. 2_1_22: genome-scale metabolic model of Bacteroides sp. 2_1_22
AGORA reconstructs the metabolism of human gut microbes semi-automatically (Magnusdottir et al. 2017, PMID 27893703).

The model has 1103 reactions, 992 metabolites and 802 genes. Metabolites by compartment: cytosol 891, extracellular space 101.

Subsystems (reactions, genes):
- Fatty acid synthesis: 117, 13
- Exchange/demand reaction: 112, 108
- Glycerophospholipid metabolism: 108, 27
- Transport, extracellular: 96, 59
- Nucleotide interconversion: 63, 32
- Cell wall biosynthesis: 30, 21
- Folate metabolism: 30, 23
- Valine, leucine, and isoleucine metabolism: 27, 12
- Glycolysis/gluconeogenesis: 25, 36
- Glycine, serine, alanine, and threonine metabolism: 21, 24
- Pentose phosphate pathway: 20, 24
- Arginine and proline metabolism: 19, 19
- Citric acid cycle: 18, 18
- Peptide metabolism: 18, 5
- Biotin metabolism: 17, 11
- Aminosugar metabolism: 17, 35
- Starch and sucrose metabolism: 15, 33
- Pyrimidine synthesis: 15, 16
- NAD metabolism: 15, 12
- Vitamin B6 metabolism: 14, 8
- Pentose and glucuronate interconversions: 14, 16
- Pyruvate metabolism: 14, 18
- Methionine and cysteine metabolism: 14, 13
- Histidine metabolism: 14, 16
- Fructose and mannose metabolism: 14, 17
- Vitamin B2 metabolism: 13, 13
- Purine synthesis: 12, 12
- Purine catabolism: 11, 8
- Reactions with no subsystem: 11, 25
- Lipopolysaccharide biosynthesis: 11, 12
- Phenylalanine metabolism: 11, 11
- CoA synthesis: 10, 8
- Alanine and aspartate metabolism: 10, 21
- Tryptophan metabolism: 10, 10
- Terpenoid backbone biosynthesis: 10, 9
- Ubiquinone and other terpenoid-quinone biosynthesis: 9, 8
- Pyrimidine catabolism: 9, 7
- Lysine metabolism: 8, 8
- Thiamine metabolism: 8, 10
- Glyoxylate and dicarboxylate metabolism: 8, 4
- Glutamate metabolism: 8, 10
- Bile acid metabolism: 7, 2
- Plant polysaccharide degradation: 6, 11
- Urea cycle: 5, 4
- Inositol phosphate metabolism: 5, 5
- Propanoate metabolism: 5, 6
- Nucleotide salvage pathway: 4, 3
- Tyrosine metabolism: 4, 3
- Unassigned: 4, 6
- Fatty acid oxidation: 3, 7
- Butanoate metabolism: 3, 5
- Vitamin B12 metabolism: 3, 1
- Galactose metabolism: 3, 33
- Others: 3, 2
- Miscellaneous: 2, 1
- Nitrogen metabolism: 2, 4
- Cholesterol metabolism: 2, 2
- Nucleotide sugar metabolism: 2, 6
- Sulfur metabolism: 2, 3
- ROS detoxification: 2, 7
- Aminobenzoate degradation: 1, 5
- Tropane, piperidine and pyridine alkaloid biosynthesis: 1, 0
- Methane metabolism: 1, 0
- Glutathione metabolism: 1, 5
- beta-Alanine metabolism: 1, 1
- Benzoate degradation: 1, 1
- tRNA Charging: 1, 1
- Tetrahydrobiopterin metabolism: 1, 1
- Squalene and cholesterol synthesis: 1, 1
- Lipoate metabolism: 1, 1

Biomass reaction biomass525: 0.0078094 acyl carrier protein + 0.092476 Peptidoglycan polymer (n subunits) + 0.50006 L-alanine + 0.0078094 S-Adenosyl-L-methionine + 0.28827 L-argininium(1+) + 0.23468 L-asparagine + 0.23468 L-aspartate(1-) + 40.1701 ATP + 0.0078094 calcium(2+) + 0.0078094 Chloride + 0.0078094 Coenzyme A + 0.0078094 Co2+ + 0.12988 CTP + 0.0078094 Cu2+ + 0.08898 L-cysteine + 0.011747 dATP + 0.011747 dCTP + 0.011747 dGTP + DNA replication + 0.011747 dTTP + 0.0078094 Flavin adenine dinucleotide oxidized + 0.0078094 Fe2+ + 0.0078094 Fe3+ + 0.25601 L-glutamine + 0.25601 L-glutamate(1-) + 0.5958 Glycine + 0.2091 GTP + 34.7965 Water + 0.092623 L-histidine + 0.28255 L-isoleucine + 0.0078094 potassium + 0.43866 L-leucine + 0.33355 L-lysinium(1+) + 0.14934 L-methionine + 0.0078094 magnesium + 0.0078094 Mn2+ + 0.0078094 Nicotinamide adenine dinucleotide + 0.0078094 Nicotinamide adenine dinucleotide phosphate + 0.18056 L-phenylalanine + 0.21543 L-proline + Protein biosynthesis + 0.0078094 Pyridoxal 5-phosphate + 0.0078094 Riboflavin + RNA transcription + 0.2097 L-serine + 0.0078094 sulfate + 0.24665 L-threonine + 0.055157 L-tryptophan + 0.13425 L-tyrosine + 0.092476 Undecaprenyl diphosphate + 0.14027 UTP + 0.4116 L-valine + 0.0078094 Zinc => 0.092476 Peptidoglycan polymer (n-1 subunits) + 40 ADP + 0.0078094 apoprotein + Produced biomass + 40 proton + 39.9922 hydrogenphosphate + 0.6024 Diphosphate